Galactose metabolism in Pseudomonas aeruginosa
Subsystem of Pseudomonas_aeruginosa_W36662_SEED_model (liaochen1988/Source_code_for_Pseudomonas_Metabolomics_Paper), a genome-scale metabolic model of Pseudomonas aeruginosa. It holds 3 reactions and 4 genes.
The model file names no subsystems; reactions are grouped by the subsystem or pathway that their identifiers have in BiGG, VMH, KEGG or MetaCyc, so a group may be only a fragment of its pathway.

reaction | equation | compartment | EC | gene rule | PMID
rxn02314_c0: ATP:D-tagatose-6-phosphate 1-phosphotransferase | ATP + D-Tagatose 6-phosphate ⇌ ADP + H+ + D-Tagatose 1,6-biphosphate | cytosol_0 | 2.7.1.11, 2.7.1.144, 2.7.1.56 | fig|287.6637.peg.1637 and unknown gene | -
rxn00214_c0: UDPglucose 4-epimerase | UDP-glucose ⇌ UDP-galactose | cytosol_0 | 5.1.3.2 | fig|287.6637.peg.1047 or fig|287.6637.peg.4024 | -
rxn00783_c0: 2 dehydro 3 deoxy D galactonate 6 phosphate D glyceraldehyde 3 phosphate lyase pyruvate forming | 2-Dehydro-3-deoxy-D-galactonate 6-phosphate ⇌ Pyruvate + Glyceraldehyde3-phosphate | cytosol_0 | 4.1.2.21, 4.1.2.55 | fig|287.6637.peg.756 | -